One subsystem of Lactobacillus sp. UMNPBX6 (Tjmoutinho/Lactobacillus), a genome-scale metabolic model of Lactobacillus sp. UMNPBX6: 9 reactions and 4 genes.
The model file names no subsystems; reactions are grouped by the subsystem or pathway that their identifiers have in BiGG, VMH, KEGG or MetaCyc, so a group may be only a fragment of its pathway.

reaction | equation | compartment | EC | gene rule | PMID
ATP:pantothenate 4'-phosphotransferase | ATP + PAN <-> ADP + H+ + 4-phosphopantothenate | cytosol | 2.7.1.33 | 2042041_._3_._peg_._1525 or 2042041_._3_._peg_._1525 | -
(R)-4'-Phosphopantothenate:L-cysteine ligase | CTP + L-Cysteine + 4-phosphopantothenate -> PPi + CMP + 2 H+ + (R)-4'-Phosphopantothenoyl-L-cysteine | cytosol | 6.3.2.5 | 2042041_._3_._peg_._1177 | -
ATP:pantothenate 4'-phosphotransferase | ATP + N-Pantothenoylcysteine <-> ADP + H+ + (R)-4'-Phosphopantothenoyl-L-cysteine | cytosol | 2.7.1.33 | 2042041_._3_._peg_._1525 | -
N-[(R)-4'-Phosphopantothenoyl]-L-cysteine carboxy-lyase | H+ + (R)-4'-Phosphopantothenoyl-L-cysteine -> CO2 + Phosphopantetheine | cytosol | 4.1.1.36 | 2042041_._3_._peg_._1177 and 2042041_._3_._peg_._1177 | -
ATP:pantetheine-4'-phosphate adenylyltransferase | ATP + Phosphopantetheine <-> PPi + Dephospho-CoA | cytosol | 2.7.7.3 | 2042041_._3_._peg_._296 | -
ATP:dephospho-CoA 3'-phosphotransferase | ATP + Dephospho-CoA -> ADP + CoA + H+ | cytosol | 2.7.1.24 | 2042041_._3_._peg_._1301 | -
ATP:pantothenate 4'-phosphotransferase | ATP + Pantetheine <-> ADP + H+ + Phosphopantetheine | cytosol | 2.7.1.33, 2.7.1.34 | 2042041_._3_._peg_._1525 | -
(R)-4'-Phosphopantothenate:L-cysteine ligase | ATP + L-Cysteine + 4-phosphopantothenate -> PPi + AMP + 2 H+ + (R)-4'-Phosphopantothenoyl-L-cysteine | cytosol | 6.3.2.5, 6.3.2.51 | 2042041_._3_._peg_._1177 | -
CoA:apo-[acyl-carrier-protein] pantetheinephosphotransferase | CoA + apo-ACP -> Adenosine 3-5-bisphosphate + ACP | cytosol | 2.7.8.-, 2.7.8.7 | - | -

Genes: 2042041_._3_._peg_._1177, 2042041_._3_._peg_._1301, 2042041_._3_._peg_._296, 2042041_._3_._peg_._1525

Subsystem: Pantothenate and CoA biosynthesis